Ascorbate and aldarate metabolism in Shigella sonnei 53G
Subsystem of Path2Models BMID000000140476, a genome-scale metabolic model of Shigella sonnei 53G. It holds 11 reactions and 13 genes.
The model assigns no subsystems; reactions are grouped by the KEGG pathway of their KEGG reaction, so a group may be only a fragment of its pathway. Arrows are two-way because the pipeline did not curate directions.

reaction | equation | compartment | EC | gene rule | PMID
L-ribulose-5-phosphate 4-epimerase | D-xylulose 5-phosphate(2-) ⇌ L-ribulose 5-phosphate(2-) | intracellular | 5.1.3.4 | SSON53_00350 or SSON53_25300 | -
L-ribulose-5-phosphate 3-epimerase | L-xylulose 5-phosphate(2-) ⇌ L-ribulose 5-phosphate(2-) | intracellular | 5.-.-.-, 5.1.3.1, 5.1.3.22 | SSON53_25295 | -
UDP-glucose:NAD+ 6-oxidoreductase | H2O + UDP-D-glucose(2-) + 2 NAD(+) ⇌ 3 H(+) + 2 NADH(2-) + UDP-alpha-D-glucuronate(3-) | intracellular | 1.1.1.22 | SSON53_12345 | -
R07671 | ascorbate + Protein N(pi)-phospho-L-histidine ⇌ Protein histidine + L-ascorbate-6-phosphate | intracellular | 2.7.1.69 | SSON53_00700 or SSON53_25275 or SSON53_25280 or SSON53_25285 | -
R07677 | H2O + L-ascorbate-6-phosphate ⇌ H(+) + 3-dehydro-L-gulonate 6-phosphate | intracellular | 3.1.1.- | SSON53_25265 | -
3-dehydro-L-gulonate-6-phosphate carboxy-lyase | H(+) + 3-dehydro-L-gulonate 6-phosphate ⇌ L-xylulose 5-phosphate(2-) + CO(2) | intracellular | 4.1.1.85 | SSON53_25290 | -
R03277 | pyruvate + 2-hydroxy-3-oxopropanoate ⇌ 2-dehydro-3-deoxy-D-glucarate(2-) | intracellular | 4.1.2.20 | SSON53_19085 | -
D-glucarate hydro-lyase | H2O + 2-dehydro-3-deoxy-D-glucarate(2-) ⇌ D-glucarate | intracellular | 4.2.1.40 | SSON53_17255 | -
D-Glucarate hydro-lyase | H2O + 5-dehydro-4-deoxy-D-glucarate(2-) ⇌ D-glucarate | intracellular | 4.2.1.40 | SSON53_17255 | -
5-Dehydro-4-deoxy-D-glucarate tartronate-semialdehyde-lyase | pyruvate + 2-hydroxy-3-oxopropanoate ⇌ 5-dehydro-4-deoxy-D-glucarate(2-) | intracellular | 4.1.2.20 | SSON53_19085 | -
galactarate hydro-lyase (5-dehydro-4-deoxy-D-glucarate-forming) | H2O + 5-dehydro-4-deoxy-D-glucarate(2-) ⇌ D-galactarate | intracellular | 4.2.1.42 | SSON53_19095 | -

Genes: SSON53_00350, SSON53_25300, SSON53_12345, SSON53_00700, SSON53_25275, SSON53_25280, SSON53_25285, SSON53_25265, SSON53_25290, SSON53_25295, SSON53_19085, SSON53_17255, SSON53_19095